# Pentose phosphate pathway - Agarivorans sp. B2Z047
KEGG pathway agq00030
Organism: Agarivorans sp. B2Z047 (Prokaryotes > Bacteria > other Gammaproteobacteria > Agarivorans)
The steps and any description are KEGG's general ones. This genome's genes are matched to them by orthology.
Class: Metabolism > Carbohydrate metabolism

The pentose phosphate pathway is a process of glucose turnover that produces NADPH as reducing equivalents and pentoses as essential parts of nucleotides. There are two different phases in the pathway. One is irreversible oxidative phase in which glucose-6P is converted to ribulose-5P by oxidative decarboxylation, and NADPH is generated. The other is reversible non-oxidative phase in which phosphorylated sugars are interconverted to generate xylulose-5P, ribulose-5P, and ribose-5P. Phosphoribosyl pyrophosphate (PRPP) formed from ribose-5P is an activated compound used in the biosynthesis of histidine and purine/pyrimidine nucleotides. This pathway map also shows the Entner-Doudoroff pathway where 6-P-gluconate is dehydrated and then cleaved into pyruvate and glyceraldehyde-3P.

Pentose phosphate pathway, non-oxidative phase, fructose-6P => ribose-5P (module M00007, complete in this genome)
1. D-Fructose 6-phosphate + D-Glyceraldehyde 3-phosphate <=> D-Erythrose 4-phosphate + D-Xylulose 5-phosphate (R01067, EC 2.2.1.1). Catalysed by transketolase: tkt (LQZ07_02505), tkt (LQZ07_05675).
2. D-Erythrose 4-phosphate + D-Fructose 6-phosphate <=> Sedoheptulose 7-phosphate + D-Glyceraldehyde 3-phosphate. Sedoheptulose 7-phosphate + D-Glyceraldehyde 3-phosphate <=> D-Erythrose 4-phosphate + D-Fructose 6-phosphate (R08575, EC 2.2.1.2). Catalysed by transaldolase: tal (LQZ07_02510), tal (LQZ07_10505).
3. Sedoheptulose 7-phosphate + D-Glyceraldehyde 3-phosphate <=> D-Ribose 5-phosphate + D-Xylulose 5-phosphate (R01641, EC 2.2.1.1). Catalysed by transketolase: tkt.
4. D-Xylulose 5-phosphate <=> D-Ribulose 5-phosphate. D-Ribulose 5-phosphate <=> D-Xylulose 5-phosphate (R01529, EC 5.1.3.1). Catalysed by ribulose-phosphate 3-epimerase: rpe (LQZ07_03960).
5. D-Ribulose 5-phosphate <=> D-Ribose 5-phosphate. D-Ribose 5-phosphate <=> D-Ribulose 5-phosphate (R01056, EC 5.3.1.6). Catalysed by ribose 5-phosphate isomerase A: rpiA (LQZ07_05955).

Pentose phosphate pathway (Pentose phosphate cycle) (module M00004, partly present)
1. beta-D-Glucose 6-phosphate => D-Glucono-1,5-lactone 6-phosphate. Reaction R02736 or R10907. No gene is listed for this step.
2. D-Glucono-1,5-lactone 6-phosphate => 6-Phospho-D-gluconate. Reaction R02035. No gene is listed for this step.
3. 6-Phospho-D-gluconate => D-Ribulose 5-phosphate. Reaction R01528 or R10221. No gene is listed for this step.
4. D-Ribulose 5-phosphate <=> D-Xylulose 5-phosphate. Reaction R01529 (rpe), as in step 4 of module M00007.
5. From the product of step 3: D-Ribulose 5-phosphate <=> D-Ribose 5-phosphate. Reaction R01056 (rpiA), as in step 5 of module M00007.
6. D-Ribose 5-phosphate + D-Xylulose 5-phosphate <=> Sedoheptulose 7-phosphate + D-Glyceraldehyde 3-phosphate. Reaction R01641 (tkt), as in step 3 of module M00007.
7. Sedoheptulose 7-phosphate + D-Glyceraldehyde 3-phosphate <=> D-Erythrose 4-phosphate + D-Fructose 6-phosphate. Reaction R08575 (tal), as in step 2 of module M00007.
8. D-Erythrose 4-phosphate + D-Xylulose 5-phosphate <=> D-Fructose 6-phosphate + D-Glyceraldehyde 3-phosphate. Reaction R01067 (tkt), as in step 1 of module M00007.
9. D-Fructose 6-phosphate <=> alpha-D-Glucose 6-phosphate. alpha-D-Glucose 6-phosphate <=> D-Fructose 6-phosphate (R13199, EC 5.3.1.9). Catalysed by glucose-6-phosphate isomerase: pgi (LQZ07_24250).
10. alpha-D-Glucose 6-phosphate <=> beta-D-Glucose 6-phosphate (R02739, EC 5.3.1.9). Catalysed by glucose-6-phosphate isomerase: pgi.

Formaldehyde assimilation, ribulose monophosphate pathway (module M00345, partly present)
1. D-Ribulose 5-phosphate + Formaldehyde <=> D-arabino-Hex-3-ulose 6-phosphate. Reaction R05338. No gene is listed for this step.
2. D-arabino-Hex-3-ulose 6-phosphate <=> D-Fructose 6-phosphate. Reaction R05339. No gene is listed for this step.
3. D-Fructose 6-phosphate => D-Fructose 1,6-bisphosphate. ATP + D-Fructose 6-phosphate <=> ADP + D-Fructose 1,6-bisphosphate (R00756, EC 2.7.1.11). Catalysed by 6-phosphofructokinase 1: pfkA (LQZ07_14955).
4. D-Fructose 1,6-bisphosphate <=> D-Glyceraldehyde 3-phosphate. D-Fructose 1,6-bisphosphate <=> Glycerone phosphate + D-Glyceraldehyde 3-phosphate (R01068, EC 4.1.2.13). Catalysed by fructose-bisphosphate aldolase, class II: fbaA (LQZ07_05690).

Entner-Doudoroff pathway, glucose-6P => glyceraldehyde-3P + pyruvate (module M00008, partly present)
1. beta-D-Glucose 6-phosphate => D-Glucono-1,5-lactone 6-phosphate. Reaction R02736. No gene is listed for this step.
2. D-Glucono-1,5-lactone 6-phosphate => 6-Phospho-D-gluconate. Reaction R02035. No gene is listed for this step.
3. 6-Phospho-D-gluconate => 2-Dehydro-3-deoxy-6-phospho-D-gluconate. 6-Phospho-D-gluconate <=> 2-Dehydro-3-deoxy-6-phospho-D-gluconate + H2O (R02036, EC 4.2.1.12). Catalysed by phosphogluconate dehydratase: edd (LQZ07_18755).
4. 2-Dehydro-3-deoxy-6-phospho-D-gluconate <=> D-Glyceraldehyde 3-phosphate + Pyruvate (R05605, EC 4.1.2.14). Catalysed by 2-dehydro-3-deoxyphosphogluconate aldolase / (4S)-4-hydroxy-2-oxoglutarate aldolase: LQZ07_05835, LQZ07_11310.

Further reactions
- D-Ribose 5-phosphate <=> 5-Phospho-alpha-D-ribose 1-diphosphate. ATP + D-Ribose 5-phosphate <=> AMP + 5-Phospho-alpha-D-ribose 1-diphosphate (R01049, EC 2.7.6.1). Catalysed by ribose-phosphate pyrophosphokinase: LQZ07_16990.
- 2-Dehydro-3-deoxy-D-gluconate => 2-Dehydro-3-deoxy-6-phospho-D-gluconate. ATP + 2-Dehydro-3-deoxy-D-gluconate <=> ADP + 2-Dehydro-3-deoxy-6-phospho-D-gluconate (R01541, EC 2.7.1.45). Catalysed by 2-dehydro-3-deoxygluconokinase: LQZ07_05840, LQZ07_11305.
- D-Fructose 1,6-bisphosphate => D-Fructose 6-phosphate. D-Fructose 1,6-bisphosphate + H2O <=> D-Fructose 6-phosphate + Orthophosphate (R00762, EC 3.1.3.11). Catalysed by fructose-1,6-bisphosphatase II: glpX (LQZ07_03505); fructose-1,6-bisphosphatase I: fbp (LQZ07_14790).
- alpha-D-Glucose 6-phosphate <=> beta-D-Fructose 6-phosphate (R02740, EC 5.3.1.9). Catalysed by glucose-6-phosphate isomerase: pgi.
- D-Gluconic acid => 6-Phospho-D-gluconate. ATP + D-Gluconic acid <=> ADP + 6-Phospho-D-gluconate (R01737, EC 2.7.1.12). Catalysed by gluconokinase: LQZ07_18760.
- D-Glucono-1,5-lactone => D-Gluconic acid. D-Glucono-1,5-lactone + H2O <=> D-Gluconic acid (R01519, EC 3.1.1.17). Catalysed by gluconolactonase: LQZ07_04125.
- alpha-D-Ribose 1-phosphate <=> D-Ribose 5-phosphate (R01057, EC 5.4.2.2, 5.4.2.7). Catalysed by phosphoglucomutase: pgm (LQZ07_12955); phosphopentomutase: LQZ07_20400.
- 2-Deoxy-D-ribose 1-phosphate <=> 2-Deoxy-D-ribose 5-phosphate (R02749, EC 5.4.2.7). Catalysed by phosphopentomutase: LQZ07_20400.
- 2-Deoxy-D-ribose 5-phosphate <=> D-Glyceraldehyde 3-phosphate. 2-Deoxy-D-ribose 5-phosphate <=> D-Glyceraldehyde 3-phosphate + Acetaldehyde (R01066, EC 4.1.2.4). Catalysed by deoxyribose-phosphate aldolase: deoC (LQZ07_20410).
- D-Ribose 1,5-bisphosphate => 5-Phospho-alpha-D-ribose 1-diphosphate. D-Ribose 1,5-bisphosphate + ATP <=> 5-Phospho-alpha-D-ribose 1-diphosphate + ADP (R06836, EC 2.7.4.23). Catalysed by ribose 1,5-bisphosphokinase: phnN (LQZ07_09330).

Modules complete in this genome
- PRPP biosynthesis, ribose-5P => PRPP (M00005)
- Pentose phosphate pathway, non-oxidative phase, fructose-6P => ribose-5P (M00007)
